One subsystem of AGORA2 Collinsella aerofaciens ATCC 25986, a genome-scale metabolic model of Collinsella aerofaciens ATCC 25986, version 2.01: 3 reactions and 1 gene.

- Chloramphenicol + H+ + NADPH <-> H2O + NADP+ + Nitrosochloramphenicol in the cytosol. Chloramphenicol Microbiota nitroreduction, encoded by 411903.6.1500.peg.
- Clonazepam + 3 H+ + 3 NADPH <-> 7-Aminoclonazepam + 2 H2O + 3 NADP+ in the cytosol. Clonazepam Microbiota nitroreduction, encoded by 411903.6.1500.peg.
- 3 H+ + 3 NADPH + Nitrazepam, Benzalin, Neozepam <-> 7-Amino Nitrozepam + 2 H2O + 3 NADP+ in the cytosol. Nitrazepam Microbiota nitroreduction, encoded by 411903.6.1500.peg.

Subsystem: Drug metabolism